One subsystem of KBase model GCF_000017705.1, a genome-scale metabolic model of Vibrio campbellii ATCC BAA-1116: 6 reactions and 11 genes.
The model file names no subsystems; reactions are grouped by the subsystem or pathway that their identifiers have in BiGG, VMH, KEGG or MetaCyc, so a group may be only a fragment of its pathway.

- ATP + Glycine + gamma-Glutamylcysteine => ADP + Phosphate + GSH + H+ in the cytosol. gamma-L-Glutamyl-L-cysteine:glycine ligase (ADP-forming) (EC 6.3.2.3), encoded by VIBHAR_RS16730.
- H2O2 + 2 GSH => 2 H2O + Oxidized glutathione in the cytosol. Glutathione:hydrogen-peroxide oxidoreductase (EC 1.11.1.9), encoded by VIBHAR_RS19945.
- NADP + 2 GSH <=> NADPH + H+ + Oxidized glutathione in the cytosol. glutathione:NADP+ oxidoreductase (EC 1.6.4.2, 1.8.1.7), encoded by VIBHAR_RS02440.
- H2O + GSH <=> L-Glutamate + Cys-Gly in the cytosol. glutathione gamma-glutamylaminopeptidase (EC 2.3.2.2, 3.4.19.13), encoded by VIBHAR_RS01625.
- ATP + L-Glutamate + L-Cysteine => ADP + Phosphate + H+ + gamma-Glutamylcysteine in the cytosol. L-Glutamate:L-cysteine gamma-ligase (ADP-forming) (EC 6.3.2.2), encoded by VIBHAR_RS16310.
- H2O + Cys-Gly <=> Glycine + L-Cysteine in the cytosol. L-cysteinylglycine dipeptidase (EC 3.4.11.1, 3.4.11.2, 3.4.11.23), encoded by VIBHAR_RS15130 or VIBHAR_RS17020 or VIBHAR_RS11015 or VIBHAR_RS05485 or VIBHAR_RS00310 or VIBHAR_RS05045 or VIBHAR_RS00310.

Genes: VIBHAR_RS16730, VIBHAR_RS16310, VIBHAR_RS15130, VIBHAR_RS17020, VIBHAR_RS11015, VIBHAR_RS05485, VIBHAR_RS00310, VIBHAR_RS05045, VIBHAR_RS19945, VIBHAR_RS01625, VIBHAR_RS02440

Subsystem: Glutathione metabolism